Inositol phosphate metabolism in Robinsoniella peoriensis
Subsystem of Robinsoniella_peoriensis_WT_SEED_model (LuisSoares/MMinte), a genome-scale metabolic model of Robinsoniella peoriensis. It holds 8 reactions and 8 genes.
The model file names no subsystems; reactions are grouped by the subsystem or pathway that their identifiers have in BiGG, VMH, KEGG or MetaCyc, so a group may be only a fragment of its pathway.

reaction | equation | compartment | EC | gene rule | PMID
1D myo Inositol 1 phosphate phosphohydrolase | H2O + Inositol 1-phosphate → Phosphate + L-Inositol | cytosol_0 | 3.1.3.25 | fig|180332.3.peg.5725 | -
ATP:1D-myo-inositol-1,3,4-trisphosphate 5-phosphotransferase | ATP + Inositol 1,3,4-trisphosphate ⇌ ADP + Inositol 1,3,4,5-tetrakisphosphate | cytosol_0 | 2.7.1.134, 2.7.1.159 | fig|180332.3.peg.423 | -
2 Deoxy 5 keto D gluconic acid 6 phosphate Dihydroxyacetone phosphate lyase | DKHP ⇌ Glycerone-phosphate + 3-Oxopropanoate | cytosol_0 | 4.1.2.29 | fig|180332.3.peg.1837 | -
ATP:1D-myo-inositol-1,3,4-trisphosphate 6-phosphotransferase | ATP + Inositol 1,3,4-trisphosphate ⇌ ADP + Inositol 1,3,4,6-tetrakisphosphate | cytosol_0 | 2.7.1.159 | fig|180332.3.peg.423 | -
1D myo Inositol 4 phosphate phosphohydrolase | H2O + Inositol 4-phosphate → Phosphate + L-Inositol | cytosol_0 | 3.1.3.25 | fig|180332.3.peg.5725 | -
2,4,6/3,5-Pentahydroxycyclohexanone hydro-lyase | 2-Inosose → H2O + DKDI | cytosol_0 | 4.2.1.44 | fig|180332.3.peg.2232 or fig|180332.3.peg.1466 | -
3D 3 54 Trihydroxycyclohexane 1 2 dione acylhydrolase decyclizing | H2O + DKDI → H+ + 5-Deoxy glucuronic acid | cytosol_0 | 3.7.1.-, 3.7.1.22 | fig|180332.3.peg.1467 or fig|180332.3.peg.4311 | -
5 Deoxy glucuranate isomerase | 5-Deoxy glucuronic acid ⇌ DKH | cytosol_0 | 5.3.1.- | fig|180332.3.peg.1464 | -

Genes: fig|180332.3.peg.5725, fig|180332.3.peg.423, fig|180332.3.peg.1837, fig|180332.3.peg.1464, fig|180332.3.peg.2232, fig|180332.3.peg.1466, fig|180332.3.peg.1467, fig|180332.3.peg.4311